One subsystem of 450.90 (emmamglass/PATHGENN), a genome-scale metabolic model of Legionella longbeachae: 39 reactions and 34 genes.
The model file names no subsystems; reactions are grouped by the subsystem or pathway that their identifiers have in BiGG, VMH, KEGG or MetaCyc, so a group may be only a fragment of its pathway.
Gene identifiers with a prefix, such as mcw:A8L33_07750, appear to be sequence matches in KEGG and can belong to other species.

reaction | equation | compartment | EC | gene rule | PMID
(3R)-3-Hydroxypalmitoyl-[acyl-carrier-protein]:NADP+ oxidoreductase | R-3-hydroxypalmitoyl-acyl-carrierprotein- + NADP + 2 H+ ⇌ 3-oxohexadecanoyl-acp + NADPH | cytosol | 1.1.1.100, 2.3.1.85, 2.3.1.86 | mcw:A8L33_07750 or pnp:IJ22_31960 or bam:Bamb_5034 or fbr:FBFL15_0423 or smr:Smar_0677 or llo:LLO_1483 or llo:LLO_2608 or pola:BXQ17_06285 | -
3-oxoacyl-[acyl-carrier-protein] synthase | Myristoyl-ACP + Malonyl-acyl-carrierprotein- ⇌ CO2 + 3-oxohexadecanoyl-acp + ACP | cytosol | 2.3.1.179, 2.3.1.180, 2.3.1.41 | llo:LLO_3313 or fjo:Fjoh_4313 or llo:LLO_0523 or llo:LLO_1485 or cell:CBR65_03450 or brw:GOP56_03990 or llo:LLO_0522 | -
FabD | Malonyl-CoA + ACP + H+ ⇌ Malonyl-acyl-carrierprotein- + CoA | cytosol | 2.3.1.39, 2.3.1.85, 2.3.1.86 | psb:Psyr_4311 or llo:LLO_1482 | -
3-oxo-hexanoyl-[acyl-carrier protein] synthase | Butyryl-ACP + Malonyl-acyl-carrierprotein- ⇌ CO2 + 3-Oxohexanoyl-[acp] + ACP | cytosol | 2.3.1.179, 2.3.1.180, 2.3.1.41 | llo:LLO_3313 or fjo:Fjoh_4313 or llo:LLO_0523 or llo:LLO_1485 or cell:CBR65_03450 or brw:GOP56_03990 or llo:LLO_0522 | -
3-Hydroxyhexanoyl-[Acyl-Carrier Protein] Reductase | D-3-Hydroxyhexanoyl-[acp] + NADP ⇌ 3-Oxohexanoyl-[acp] + NADPH | cytosol | 1.1.1.100, 2.3.1.85, 2.3.1.86 | mcw:A8L33_07750 or pnp:IJ22_31960 or bam:Bamb_5034 or fbr:FBFL15_0423 or smr:Smar_0677 or llo:LLO_1483 or llo:LLO_2608 or pola:BXQ17_06285 | -
3-oxo-decanoyl-[acyl-carrier protein] synthase | Octanoyl-ACP + Malonyl-acyl-carrierprotein- ⇌ CO2 + 3-oxodecanoyl-acp + ACP | cytosol | 2.3.1.179, 2.3.1.180, 2.3.1.41 | llo:LLO_3313 or fjo:Fjoh_4313 or llo:LLO_0523 or llo:LLO_1485 or cell:CBR65_03450 or brw:GOP56_03990 or llo:LLO_0522 | -
(3R)-3-Hydroxydecanoyl-[acyl-carrier-protein]:NADP+ oxidoreductase | (R)-3-Hydroxydecanoyl-[acyl-carrier protein] + NADP ⇌ 3-oxodecanoyl-acp + NADPH + H+ | cytosol | 1.1.1.100, 2.3.1.85, 2.3.1.86 | mcw:A8L33_07750 or pnp:IJ22_31960 or bam:Bamb_5034 or fbr:FBFL15_0423 or smr:Smar_0677 or llo:LLO_1483 or llo:LLO_2608 or pola:BXQ17_06285 | -
Beta-Ketoacyl-Acp Synthetase | Dodecanoyl-ACP + Malonyl-acyl-carrierprotein- ⇌ CO2 + 3-oxotetradecanoyl-acp + ACP | cytosol | 2.3.1.179, 2.3.1.180, 2.3.1.41 | llo:LLO_3313 or fjo:Fjoh_4313 or llo:LLO_0523 or llo:LLO_1485 or cell:CBR65_03450 or brw:GOP56_03990 or llo:LLO_0522 | -
3-Oxo-Meristoyl-[Acyl-Carrier Protein] Reductase | HMA + NADP ⇌ 3-oxotetradecanoyl-acp + NADPH | cytosol | 1.1.1.100, 2.3.1.85, 2.3.1.86 | mcw:A8L33_07750 or pnp:IJ22_31960 or bam:Bamb_5034 or fbr:FBFL15_0423 or smr:Smar_0677 or llo:LLO_1483 or llo:LLO_2608 or pola:BXQ17_06285 | -
3-oxo-octanoyl-[acyl-carrier protein] synthase | Hexanoyl-ACP + H+ + Malonyl-acyl-carrierprotein- ⇌ CO2 + 3-oxooctanoyl-acp + ACP | cytosol | 2.3.1.179, 2.3.1.180, 2.3.1.41 | llo:LLO_3313 or fjo:Fjoh_4313 or llo:LLO_0523 or llo:LLO_1485 or cell:CBR65_03450 or brw:GOP56_03990 or llo:LLO_0522 | -
(3R)-3-Hydroxyoctanoyl-[acyl-carrier-protein]:NADP+ oxidoreductase | (R)-3-Hydroxyoctanoyl-[acyl-carrier protein] + NADP ⇌ 3-oxooctanoyl-acp + NADPH + H+ | cytosol | 1.1.1.100, 2.3.1.85, 2.3.1.86 | mcw:A8L33_07750 or pnp:IJ22_31960 or bam:Bamb_5034 or fbr:FBFL15_0423 or smr:Smar_0677 or llo:LLO_1483 or llo:LLO_2608 or pola:BXQ17_06285 | -
Acetoacetyl-[Acyl-Carrier Protein] Synthase | Acetyl-ACP + Malonyl-acyl-carrierprotein- ⇌ CO2 + Acetoacetyl-ACP + ACP | cytosol | 2.3.1.179, 2.3.1.180, 2.3.1.41 | llo:LLO_3313 or fjo:Fjoh_4313 or llo:LLO_0523 or llo:LLO_1485 or cell:CBR65_03450 or brw:GOP56_03990 or llo:LLO_0522 | -
(3R)-3-Hydroxybutanoyl-[acyl-carrier protein]:NADP+ oxidoreductase | (R)-3-Hydroxybutanoyl-[acyl-carrier protein] + NADP ⇌ Acetoacetyl-ACP + NADPH | cytosol | 1.1.1.100, 2.3.1.85, 2.3.1.86 | mcw:A8L33_07750 or pnp:IJ22_31960 or bam:Bamb_5034 or fbr:FBFL15_0423 or smr:Smar_0677 or llo:LLO_1483 or llo:LLO_2608 or pola:BXQ17_06285 | -
3-oxo-dodecanoyl-[acyl-carrier protein] synthase | Decanoyl-ACP + Malonyl-acyl-carrierprotein- ⇌ CO2 + 3-oxododecanoyl-acp + ACP | cytosol | 2.3.1.179, 2.3.1.180, 2.3.1.41 | llo:LLO_3313 or fjo:Fjoh_4313 or llo:LLO_0523 or llo:LLO_1485 or cell:CBR65_03450 or brw:GOP56_03990 or llo:LLO_0522 | -
3-Oxo-Dodecanoyl-[Acyl-Carrier Protein] Reductase | D-3-Hydroxydodecanoyl-[acp] + NADP ⇌ 3-oxododecanoyl-acp + NADPH | cytosol | 1.1.1.100, 2.3.1.85, 2.3.1.86 | mcw:A8L33_07750 or pnp:IJ22_31960 or bam:Bamb_5034 or fbr:FBFL15_0423 or smr:Smar_0677 or llo:LLO_1483 or llo:LLO_2608 or pola:BXQ17_06285 | -
3-Oxoacyl-[Acyl-Carrier-Protein] Synthase Homolog | hexadecanoyl-acp + H+ + Malonyl-acyl-carrierprotein- ⇌ 3-Oxostearoyl-[acp] + CO2 + ACP | cytosol | 2.3.1.-, 2.3.1.179, 2.3.1.41 | llo:LLO_3313 or fjo:Fjoh_4313 or llo:LLO_0523 or llo:LLO_1485 or cell:CBR65_03450 or brw:GOP56_03990 or llo:LLO_0522 | -
Fatty-Acid Synthase | (R)-3-Hydroxyoctanoyl-[acyl-carrier protein] ⇌ (2E)-Octenoyl-[acp] + H2O | cytosol | 2.3.1.85, 2.3.1.86, 4.2.1.58 | lpav:PLANPX_0108 or llo:LLO_2685 | -
Enoyl-[Acyl-Carrier-Protein] Reductase (Nadph) (N-C8:0) | NADPH + H+ + (2E)-Octenoyl-[acp] ⇌ NADP + Octanoyl-ACP | cytosol | 1.3.1.10, 1.3.1.39, 2.3.1.85 | llo:LLO_0519 or llo:LLO_0314 or llo:LLO_1044 or lcj:NCTC11976_02509 | -
Trans Oct-2-Enoyl-[Acp] Reductase | NAD + Octanoyl-ACP ⇌ NADH + H+ + (2E)-Octenoyl-[acp] | cytosol | 1.3.1.9, 2.3.1.86 | llo:LLO_0314 or llo:LLO_1044 | -
Fatty-Acid Synthase | D-3-Hydroxyhexanoyl-[acp] ⇌ (2E)-Hexenoyl-[acp] + H2O | cytosol | 2.3.1.85, 2.3.1.86, 4.2.1.58 | lpav:PLANPX_0108 or llo:LLO_2685 | -
Enoyl-[Acyl-Carrier-Protein] Reductase (Nadph) (N-C6:0) | NADPH + H+ + (2E)-Hexenoyl-[acp] ⇌ NADP + Hexanoyl-ACP | cytosol | 1.3.1.10, 1.3.1.39, 2.3.1.85 | llo:LLO_0519 or llo:LLO_0314 or llo:LLO_1044 or lcj:NCTC11976_02509 | -
Trans Hex-2-Enoyl-[Acp]-Reductase | NAD + Hexanoyl-ACP ⇌ NADH + H+ + (2E)-Hexenoyl-[acp] | cytosol | 1.3.1.9, 2.3.1.86 | llo:LLO_0314 or llo:LLO_1044 | -
Fatty-Acid Synthase | (R)-3-Hydroxydecanoyl-[acyl-carrier protein] ⇌ (2E)-Decenoyl-[acp] + H2O + H+ | cytosol | 2.3.1.85, 2.3.1.86, 4.2.1.58 | lpav:PLANPX_0108 or llo:LLO_2685 | -
Enoyl-[Acyl-Carrier-Protein] Reductase (Nadph) (N-C10:0) | NADPH + 2 H+ + (2E)-Decenoyl-[acp] ⇌ NADP + Decanoyl-ACP | cytosol | 1.3.1.10, 2.3.1.85 | llo:LLO_0519 or llo:LLO_0314 or llo:LLO_1044 or lcj:NCTC11976_02509 | -
2enoyl-acp reductase (c10:0) | NAD + Decanoyl-ACP ⇌ NADH + 2 H+ + (2E)-Decenoyl-[acp] | cytosol | 1.3.1.9, 2.3.1.86 | llo:LLO_0314 or llo:LLO_1044 | -
Crotonoyl-[Acyl-Carrier-Protein] Hydratase | (R)-3-Hydroxybutanoyl-[acyl-carrier protein] ⇌ But-2-enoyl-[acyl-carrier protein] + H2O | cytosol | 4.2.1.58 | lpav:PLANPX_0108 or llo:LLO_2685 | -
Enoyl-[Acyl-Carrier-Protein] Reductase (Nadph) (N-C4:0) | NADPH + 2 H+ + But-2-enoyl-[acyl-carrier protein] ⇌ NADP + Butyryl-ACP | cytosol | 1.3.1.10 | llo:LLO_0519 or llo:LLO_0314 or llo:LLO_1044 or lcj:NCTC11976_02509 | -
2enoyl-acp reductase (c4:0) | NAD + Butyryl-ACP ⇌ NADH + 2 H+ + But-2-enoyl-[acyl-carrier protein] | cytosol | 1.3.1.9, 2.3.1.86 | llo:LLO_0314 or llo:LLO_1044 | -
Fatty-Acid Synthase | D-3-Hydroxydodecanoyl-[acp] ⇌ (2E)-Dodecenoyl-[acp] + H2O | cytosol | 2.3.1.85, 2.3.1.86, 4.2.1.58 | lpav:PLANPX_0108 or llo:LLO_2685 | -
Enoyl-[Acyl-Carrier-Protein] Reductase (Nadph) (N-C12:0) | NADPH + 2 H+ + (2E)-Dodecenoyl-[acp] ⇌ NADP + Dodecanoyl-ACP | cytosol | 1.3.1.10, 1.3.1.39, 2.3.1.85 | llo:LLO_0519 or llo:LLO_0314 or llo:LLO_1044 or lcj:NCTC11976_02509 | -
Trans Dodec-2-Enoyl-[Acp] Reductase | NAD + Dodecanoyl-ACP ⇌ NADH + 2 H+ + (2E)-Dodecenoyl-[acp] | cytosol | 1.3.1.9, 2.3.1.86 | llo:LLO_0314 or llo:LLO_1044 | -
Fatty-Acid Synthase | HMA ⇌ (2E)-Tetradecenoyl-[acp] + H2O | cytosol | 2.3.1.85, 2.3.1.86, 4.2.1.59 | lpav:PLANPX_0108 or llo:LLO_2685 | -
C-acyltransferase(decarboxylating, oxoacyl- and enoyl-reducing and | NADP + Myristoyl-ACP ⇌ NADPH + 2 H+ + (2E)-Tetradecenoyl-[acp] | cytosol | 1.3.1.10, 2.3.1.85 | llo:LLO_0519 or llo:LLO_0314 or llo:LLO_1044 or lcj:NCTC11976_02509 | -
C-acyltransferase(decarboxylating, oxoacyl- and enoyl-reducing) | NAD + Myristoyl-ACP ⇌ NADH + 2 H+ + (2E)-Tetradecenoyl-[acp] | cytosol | 1.3.1.9, 2.3.1.86 | llo:LLO_0314 or llo:LLO_1044 | -
Fatty-Acid Synthase | 2 H+ + R-3-hydroxypalmitoyl-acyl-carrierprotein- ⇌ (2E)-Hexadecenoyl-[acp] + H2O | cytosol | 2.3.1.85, 2.3.1.86, 4.2.1.61 | lpav:PLANPX_0108 or llo:LLO_2685 | -
Hexadecanoyl-[Acyl-Carrier Protein:Malonyl-Coa | NADPH + H+ + (2E)-Hexadecenoyl-[acp] ⇌ NADP + hexadecanoyl-acp | cytosol | 1.3.1.10, 2.3.1.85 | llo:LLO_0519 or llo:LLO_0314 or llo:LLO_1044 or lcj:NCTC11976_02509 | -
2enoyl-acp reductase (c16:0) | NAD + hexadecanoyl-acp ⇌ NADH + H+ + (2E)-Hexadecenoyl-[acp] | cytosol | 1.3.1.9, 2.3.1.86 | llo:LLO_0314 or llo:LLO_1044 | -
Acyl-Coenzyme A Ligase | Palmitate + ATP + CoA → PPi + AMP + H+ + Palmitoyl-CoA | cytosol | 6.2.1.3 | bgm:CAL15_20670 or bss:BSUW23_05195 or cdy:F3K33_18190 or pchi:PC41400_07750 or llo:LLO_2606 or llo:LLO_1522 | -
ACCOACr | ATP + Acetyl-CoA + H2CO3 → ADP + Phosphate + H+ + Malonyl-CoA | cytosol | 6.4.1.2 | llo:LLO_2724 or lku:APS55_04015 or llo:LLO_2068 or llo:LLO_2342 or llo:LLO_2725 | -

Subsystem: Fatty acid biosynthesis